Glyoxylate and dicarboxylate metabolism in Enterococcus faecium EnGen0375
Subsystem of AGORA2 Enterococcus faecium EnGen0375, a genome-scale metabolic model of Enterococcus faecium EnGen0375, version 2.01. It holds 5 reactions and 6 genes.

1. Formamide hydro-lyase (FORAHL)
   Formamide <=> hydrogen cyanide + Water  (cytosol)
   Genes: I575_RS04185

2. Glycoaldehyde:CO2 ligase (GCALDL), EC 4.1.1.40
   Carbon dioxide + glycolaldehyde => proton + 3-hydroxypyruvate  (cytosol)
   Genes: I575_RS09470 or WP_002296337.1
   MetaNetX MNXR3013

3. Phosphoglycolate Phosphatase (PGLYCP), EC 3.1.3.18
   2-phosphonatoglycolate(3-) + Water => glycolate + hydrogenphosphate  (cytosol)
   Genes: E6A31_RS07365 [WP_002295196.1]
   MetaNetX MNXR4193

4. tartronate semialdehyde reductase irreversible (TRSAR)
   2-Hydroxy-3-oxopropanoate + proton + Nicotinamide adenine dinucleotide - reduced => D-glycerate + Nicotinamide adenine dinucleotide  (cytosol)
   Genes: (E6A31_RS04250 [WP_002287606.1] or I575_RS17935) or (I575_RS17935 or E6A31_RS04250 [WP_002287606.1])

5. tartronate semialdehyde reductase, NADP (TRSARry), EC 1.1.1.60
   2-Hydroxy-3-oxopropanoate + proton + Nicotinamide adenine dinucleotide phosphate - reduced <=> D-glycerate + Nicotinamide adenine dinucleotide phosphate  (cytosol)
   Genes: (I575_RS17935 or E6A31_RS04250 [WP_002287606.1]) or (E6A31_RS04250 [WP_002287606.1] or I575_RS17935)
   MetaNetX MNXR6034

Genes: I575_RS04185, I575_RS09470, WP_002296337.1, E6A31_RS07365, E6A31_RS04250, I575_RS17935